One subsystem of Lactobacillus delbrueckii subsp. lactis DSM 20072 (Tjmoutinho/Lactobacillus), a genome-scale metabolic model of Lactobacillus delbrueckii subsp. lactis DSM 20072: 6 reactions and 3 genes.
The model file names no subsystems; reactions are grouped by the subsystem or pathway that their identifiers have in BiGG, VMH, KEGG or MetaCyc, so a group may be only a fragment of its pathway.

1. chenodeoxycholoyltaurine amidohydrolase, EC 3.5.1.24, 3.5.1.74
   H2O + Taurochenodeoxycholate <=> Taurine + Chenodiol  (cytosol)
   Genes: 888027_._8_._peg_._1943 or 888027_._8_._peg_._741

2. Taurocholate amidohydrolase, EC 3.5.1.24
   H2O + Taurocholate <=> Taurine + Cholate  (cytosol)
   Genes: 888027_._8_._peg_._1943 or 888027_._8_._peg_._741

3. Glycocholate amidohydrolase, EC 3.5.1.24
   H2O + Glycocholate <=> Glycine + Cholate  (cytosol)
   Genes: 888027_._8_._peg_._1943 or 888027_._8_._peg_._741

4. Glycochenodeoxycholate amidohydrolase, EC 3.5.1.24
   H2O + Glycochenodeoxycholate <=> Glycine + Chenodiol  (cytosol)
   Genes: 888027_._8_._peg_._1943 or 888027_._8_._peg_._741

5. 3alpha,7alpha,12alpha-trihydroxy-5beta-cholanoyl-CoA:propanoyl-CoA C-acyltransferase, EC 2.3.1.176
   Propionyl-CoA + Choloyl-CoA <=> CoA + 3alpha,7alpha,12alpha-Trihydroxy-5beta-24-oxocholestanoyl-CoA  (cytosol)
   Genes: 888027_._8_._peg_._1437

6. Propanoyl-CoA:acetyl-CoA C-acyltransferase, EC 2.3.1.176
   Propionyl-CoA + Chenodeoxycholoyl-CoA <=> CoA + 3alpha,7alpha-Dihydroxy-5beta-24-oxocholestanoyl-CoA  (cytosol)
   Genes: 888027_._8_._peg_._1437

Subsystem: Primary bile acid biosynthesis